A KEGG organism pathway
Organism: Escherichia coli O150:H5 SE15 (commensal) (Prokaryotes > Bacteria > Enterobacteria > Escherichia)
Genes are placed on KEGG's reference pathway by orthology. The organism may not use every step.

Genes
ECSF_1495: endonuclease III [K10773; EC 3.2.2.-, 4.2.99.18]
ECSF_2419: uracil-DNA-glycosylase [K03648; EC 3.2.2.27]
ECSF_2763: adenine glycosylase [K03575; EC 3.2.2.31]
ECSF_3471: formamidopyrimidine DNA glycosylase [K10563; EC 3.2.2.23, 4.2.99.18]
ECSF_0642: endonuclease VIII [K05522; EC 3.2.2.-, 4.2.99.18]
ECSF_1957: 3-methyl-adenine DNA glycosylase II [K01247; EC 3.2.2.21]
ECSF_3384: 3-methyl-adenine DNA glycosylase I [K01246; EC 3.2.2.20]
ECSF_2912: DNA glycosylase [K03649; EC 3.2.2.28]
ECSF_1610: exonuclease III [K01142; EC 3.1.11.2]
ECSF_2041: endonuclease IV [K01151; EC 3.1.21.2]
ECSF_3716: DNA polymerase I [K02335; EC 2.7.7.7]
ECSF_2687: ssDNA exonuclease [K07462; EC 3.1.-.-]
ECSF_2275: DNA ligase [K01972; EC 6.5.1.2]
ECSF_3482: putative DNA ligase [K01972; EC 6.5.1.2]

Name of this pathway: Base excision repair - Escherichia coli O150:H5 SE15 (commensal)
KEGG pathway ese03410
Class: Genetic Information Processing > Replication and repair

Base excision repair (BER) is the predominant DNA damage repair pathway for the processing of small base lesions, derived from oxidation and alkylation damages. BER is normally defined as DNA repair initiated by lesion-specific DNA glycosylases and completed by either of the two sub-pathways: short-patch BER where only one nucleotide is replaced and long-patch BER where 2-13 nucleotides are replaced. Each sub-pathway of BER relies on the formation of protein complexes that assemble at the site of the DNA lesion and facilitate repair in a coordinated fashion. This process of complex formation appears to provide an increase in specificity and efficiency to the BER pathway, thereby facilitating the maintenance of genome integrity by preventing the accumulation of highly toxic repair intermediates.
